One subsystem of Model Exported from COBRA Toolbox (hongzhonglu/yeast_GEM_multi_omics_analysis), a genome-scale metabolic model of Saccharomyces cerevisiae S288C: 5 reactions.

- propionyl-CoA (s_4252) <-> propionyl-CoA (s_1382) in the cytoplasm. propionyl-CoA transport, mitochondrial, no gene assigned. added for FA ester pathways (PR #190)
- butanoyl-CoA (s_2884) <-> butanoyl-CoA (s_4215) in the cytoplasm. butyryl-CoA transport, mitochondrial, no gene assigned. added for FA ester pathways (PR #190)
- hexanoyl-CoA (s_2885) <-> hexanoyl-CoA (s_4211) in the cytoplasm. hexanoyl-CoA transport, mitochondrial, no gene assigned. added for FA ester pathways (PR #190)
- octanoyl-CoA (s_1258) <-> octanoyl-CoA (s_4213) in the cytoplasm. octanoyl-CoA transport, mitochondrial, no gene assigned. added for FA ester pathways (PR #190)
- decanoyl-CoA (s_0605) <-> decanoyl-CoA (s_4219) in the cytoplasm. decanoyl-CoA transport, mitochondrial, no gene assigned. added for FA ester pathways (PR #190)

Subsystem: Transport [p, m]